Pathway: Cationic antimicrobial peptide (CAMP) resistance - Vibrio sp. STUT-A11
KEGG pathway vib01503
Organism: Vibrio sp. STUT-A11 (Prokaryotes > Bacteria > other Gammaproteobacteria > Vibrio)
Derived from the reference map by orthology, which does not show that the pathway is active here.
Only part of this genome's gene assignments is listed here.
Class: Human Diseases > Drug resistance: antimicrobial

[Interactions and regulation (reference wiring, genes placed by orthology)]
  Key: -> activation, -| inhibition, => induced expression, =| repressed expression, --- binding, -+- dissociation, ..> indirect effect, -/- lost interaction, ... state change.
  lpxA -> KDO2-lipid A

[Genes]
  lpxA (VspSTUT11_06610): UDP-N-acetylglucosamine acyltransferase [K00677; EC 2.3.1.129]
  VspSTUT11_19420: multidrug transporter [K03585]
  VspSTUT11_37850: MexE family multidrug efflux RND transporter periplasmic adaptor subunit [K03585]
  cpxA (VspSTUT11_01610): two-component system, OmpR family, sensor histidine kinase CpxA [K07640; EC 2.7.13.3]
  VspSTUT11_18770: antimicrobial peptide ABC transporter permease SapC [K19228]
